Pathway: Lipoic acid metabolism - Leifsonia sp. McL0608
KEGG pathway leil00785
Organism: Leifsonia sp. McL0608 (Prokaryotes > Bacteria > Actinomycetota > Leifsonia)
Projected from a reference pathway through KEGG orthologs, so not all of it need apply to this organism.
Only part of this genome's gene assignments is listed here.
Class: Metabolism > Metabolism of cofactors and vitamins

Glycine cleavage system (module M00621, partly present):
1) Glycine + Lipoylprotein => [Protein]-S8-aminomethyldihydrolipoyllysine + CO2. Reaction R03425.
2) [Protein]-S8-aminomethyldihydrolipoyllysine + Tetrahydrofolate <=> Dihydrolipoylprotein + 5,10-Methylenetetrahydrofolate + Ammonia (R04125, EC 2.1.2.10). Catalysed by glycine cleavage system T protein (aminomethyltransferase): gcvT (AAYO93_05900).
3) Dihydrolipoylprotein <=> Lipoylprotein. Dihydrolipoylprotein + NAD+ <=> Lipoylprotein + NADH + H+ (R03815, EC 1.8.1.4). Catalysed by dihydrolipoyl dehydrogenase: lpdA (AAYO93_08580).
4) From the substrate of step 2: Glycine + Tetrahydrofolate => Ammonia + 5,10-Methylenetetrahydrofolate. Glycine + Tetrahydrofolate + NAD+ <=> 5,10-Methylenetetrahydrofolate + Ammonia + CO2 + NADH + H+ (R01221, EC 1.4.1.27). Catalysed by dihydrolipoyl dehydrogenase: lpdA; glycine cleavage system T protein (aminomethyltransferase): gcvT.

Further reactions:
- Enzyme N6-(dihydrolipoyl)lysine <=> Enzyme N6-(lipoyl)lysine. Enzyme N6-(dihydrolipoyl)lysine + NAD+ <=> Enzyme N6-(lipoyl)lysine + NADH + H+ (R07618, EC 1.8.1.4). Catalysed by dihydrolipoyl dehydrogenase: lpdA.
